aromatic  glucosinolate activation in an organism or community that the file does not name
Subsystem of Prokaryote_Universal (emmamglass/reconstructor), a genome-scale metabolic model of an organism or community that the file does not name. It holds 5 reactions.
The model file names no subsystems; reactions are grouped by the subsystem or pathway that their identifiers have in BiGG, VMH, KEGG or MetaCyc, so a group may be only a fragment of its pathway.

1. RXN-12024, EC 3.2.1.147
   H2O + Glucotropeolin <=> H+ + beta-D-Glucose + (Z)-phenyl-N-(sulfonatooxy)methanimidothioate  (cytosol)

2. RXN-12024, EC 3.2.1.147
   H2O + Glucotropeolin <=> H+ + beta-D-Glucose + (Z)-phenyl-N-(sulfonatooxy)methanimidothioate  (cytosol)

3. RXN-12026, EC 4.99.1.M6
   (Z)-phenyl-N-(sulfonatooxy)methanimidothioate => Sulfate + Benzyl thiocyanate  (cytosol)

4. RXN-12027
   (Z)-phenyl-N-(sulfonatooxy)methanimidothioate <=> Sulfate + Benzyl isothiocyanate  (cytosol)

5. rxn45239_c
   H2O + Glucotropeolin <=> D-Glucose + H+ + (Z)-phenyl-N-(sulfonatooxy)methanimidothioate  (cytosol)